Flavonoid, isoflavonoid, and polyphenol metabolism in Cutibacterium acnes ATCC 11828
Subsystem of AGORA2 Cutibacterium acnes ATCC 11828, a genome-scale metabolic model of Cutibacterium acnes ATCC 11828, version 2.01. It holds 18 reactions and 20 genes.

reaction | equation | compartment | EC | gene rule | PMID
AMZMT: S-Adenosyl-L-methionine:zymosterol C-methyltransferase | S-Adenosyl-L-methionine + zymosterol <=> S-Adenosyl-L-homocysteine + Fecosterol + H+ | cytosol | - | WP_002514671.1 or TIIST44_RS01185 | -
CARTNLMT: S-Adenosyl-L-methionine: Cycloartenol Methyltransferase | S-Adenosyl-L-methionine + Cycloartenol <=> 24-Methylenecycloartanol + S-Adenosyl-L-homocysteine + H+ | cytosol | - | TIIST44_RS01185 or WP_002514671.1 | -
DOLH: Deoxylimonate A-ring-lactonohydrolase | Deoxylimonate + H2O <=> Deoxylimononic acid D-ring-lactone + H+ | cytosol | - | WP_002522042.1 or TIIST44_RS11340 or TIIST44_RS02630 or WP_002514573.1 or WP_014604145.1 | -
GCNCNR: Gamma-Coniceine reductase | gamma-Coniceine + NADPH <=> Coniine + NADP+ | cytosol | - | WP_002514082.1 | -
HCCOAHCLT: hydroxycinnamoyl-CoA:anthocyanidin 3,5-diglucoside 5-O-glucoside-6-O-hydroxycinnamoyltransferase | Caffeoyl-CoA + Pelargonidin 3,5-di-beta-D-glucoside <=> CoA + H+ + Pelargonidin 3-glucoside 5-caffeoylglucoside | cytosol | - | TIIST44_RS07335 or TIIST44_RS09915 | -
HCCOAHCMLT: hydroxycinnamoyl-CoA:anthocyanidin 3,5-diglucoside 5-O-glucoside-6-O-hydroxycinnamoyltransferase | Caffeoyl-CoA + Delphinidin 3,5-diglucoside <=> CoA + Delphinidin 3-glucoside 5-caffoyl-glucoside + H+ | cytosol | - | TIIST44_RS07335 or TIIST44_RS09915 | -
HCCOAHCT: hydroxycinnamoyl-CoA:anthocyanidin 3,5-diglucoside 5-O-glucoside-6-O-hydroxycinnamoyltransferase | 4-coumaroyl-CoA(4-) + Pelargonidin 3,5-di-beta-D-glucoside <=> Pelargonidin 3-O-beta-D-glucoside 5-O-(6-coumaroyl-beta-D-glucoside) + CoA | cytosol | - | TIIST44_RS07335 or TIIST44_RS09915 | -
HCLCOAHCT: hydroxycinnamoyl-CoA:anthocyanidin 3,5-diglucoside 5-O-glucoside-6-O-hydroxycinnamoyltransferase | 4-coumaroyl-CoA(4-) + Delphinidin 3,5-diglucoside <=> Delphinidin 3-O-beta-D-glucoside 5-O-(6-coumaroyl-beta-D-glucoside) + CoA | cytosol | - | TIIST44_RS07335 or TIIST44_RS09915 | -
HCMLCOAHCLT: hydroxycinnamoyl-CoA:anthocyanidin 3,5-diglucoside 5-O-glucoside-6-O-hydroxycinnamoyltransferase | Caffeoyl-CoA + Cyanin <=> Cyanidin 3-glucoside 5-caffeoylglucoside + CoA + H+ | cytosol | - | TIIST44_RS09915 or TIIST44_RS07335 | -
HCMLCOAHCT: hydroxycinnamoyl-CoA:anthocyanidin 3,5-diglucoside 5-O-glucoside-6-O-hydroxycinnamoyltransferase | 4-coumaroyl-CoA(4-) + Cyanin <=> Cyanidin 3-O-beta-D-glucoside 5-O-(6-coumaroyl-beta-D-glucoside) + CoA | cytosol | - | TIIST44_RS09915 or TIIST44_RS07335 | -
HDHOR: 2-hydroxy-2,3-dihydrodaidzein:NADP+ 2-oxidoreductase | 2-Hydroxydihydrodaidzein + NADP+ <=> 2-Hydroxydaidzein + H+ + NADPH | cytosol | - | WP_002513171.1 | -
MCOAMT: Malonyl-CoA:anthranilate N-malonyltransferase | anthranilate + Malonyl-CoA <=> CoA + N-Malonylanthranilate | cytosol | - | WP_002514071.1 or TIIST44_RS11200 | -
MNDLTOR: (R)-mandelate:NAD+ 2-oxidoreductase | NAD+ + (R)-Mandelate <=> Benzoylformate + H+ + NADH | cytosol | - | WP_002513042.1 or TIIST44_RS06220 | -
RCTRNLOR: (R)-(+)-Citronellal:NAD+ Oxidoreductase | H2O + NAD+ + (R)-(+)-Citronellal <=> Citronellate + 2 H+ + NADH | cytosol | - | TIIST44_RS06220 or WP_002513042.1 | -
SCTRNLOR: (S)-(-)-Citronellal:NAD+ Oxidoreductase | H2O + NAD+ + (S)-3,7-Dimethyloct-6-enal <=> Citronellate + 2 H+ + NADH | cytosol | - | TIIST44_RS06220 or WP_002513042.1 | -
UDPGBGT: UDPglucose:gibberellin 2-O-beta-D-glucosyltransferase | Gibberellin 3 + UDPglucose <=> Gibberellin 2-O-beta-D-glucoside + H+ + UDP | cytosol | - | WP_002513603.1 | -
VXNTHNNI: violaxanthin-neoxanthin isomerase (epoxide-opening) | Violaxanthin <=> Neoxanthin | cytosol | - | WP_002512973.1 or WP_002521797.1 or TIIST44_RS06455 or WP_002513877.1 | -
VXTHNNXI: violaxanthin-neoxanthin isomerase (epoxide-opening) | 9-cis-Neoxanthin <=> 9-cis-Violaxanthin | cytosol | - | WP_002521797.1 or TIIST44_RS06455 or WP_002513877.1 or WP_002512973.1 | -